Reactions with no subsystem in Homo sapiens (part 15 of 33)
Subsystem of MCF7_ecModel_deletions_AcCoA (SysBioChalmers/EnzymeConstrained_humanModels), a genome-scale metabolic model of Homo sapiens. It holds 8118 reactions and 1753 genes.

reaction | equation | compartment | EC | gene rule | PMID
draw_prot_Q14680 | 74.6413 prot_pool => prot_Q14680 | extracellular | - | MELK | -
(No219) | pmet_HMR_9577 [cytosol] + 5.05051e-06 prot_Q14680 [extracellular] => ADP [cytosol] + phosphoprotein [cytosol] | several | - | MELK | -
draw_prot_Q14693 | 98.6634 prot_pool => prot_Q14693 | extracellular | - | LPIN1 | -
(No4) | pmet_HMR_0746 [cytosol] + 7.84683e-07 prot_Q14693 [extracellular] => Pi [cytosol] + sphinganine [cytosol] | several | - | LPIN1 | -
(No6) | 7.84683e-07 prot_Q14693 [extracellular] + pmet_HMR_0767 [cytosol] => ceramide pool [cytosol] + Pi [cytosol] | several | - | LPIN1 | -
(No4) | 7.84683e-07 prot_Q14693 [extracellular] + pmet_HMR_0775 [cytosol] => Pi [cytosol] + sphingosine [cytosol] | several | - | LPIN1 | -
(No6) | 7.84683e-07 prot_Q14693 [extracellular] + pmet_HMR_0596 [cytosol] => 1,2-diacylglycerol-LD-TAG pool [cytosol] + Pi [cytosol] | several | - | LPIN1 | -
(No6) | 7.84683e-07 prot_Q14693 [extracellular] + pmet_HMR_0597 [cytosol] => 1,2-diacylglycerol-LD-PC pool [cytosol] + Pi [cytosol] | several | - | LPIN1 | -
(No6) | 7.84683e-07 prot_Q14693 [extracellular] + pmet_HMR_0598 [cytosol] => 1,2-diacylglycerol-LD-PE pool [cytosol] + Pi [cytosol] | several | - | LPIN1 | -
(No6) | 7.84683e-07 prot_Q14693 [extracellular] + pmet_HMR_0599 [cytosol] => 1,2-diacylglycerol-LD-PS pool [cytosol] + Pi [cytosol] | several | - | LPIN1 | -
(No6) | 7.84683e-07 prot_Q14693 [extracellular] + pmet_HMR_0601 [cytosol] => 1,2-diacylglycerol-LD-SM pool [cytosol] + Pi [cytosol] | several | - | LPIN1 | -
(No6) | 7.84683e-07 prot_Q14693 [extracellular] + pmet_HMR_7598 [cytosol] => 1-alkyl-2-acylglycerol [cytosol] + Pi [cytosol] | several | - | LPIN1 | -
draw_prot_Q14739 | 70.7025 prot_pool => prot_Q14739 | extracellular | - | LBR | -
(No1) | pmet_HMR_1484 [cytosol] + 0.00429 prot_Q14739 [extracellular] => 14-demethyllanosterol [cytosol] + NADP+ [cytosol] | several | - | LBR | -
(No1) | 0.00429 prot_Q14739 [extracellular] + pmet_HMR_1540 [cytosol] => 4,4-dimethyl-5alpha-cholesta-8-en-3-beta-ol [cytosol] + NADP+ [cytosol] | several | - | LBR | -
draw_prot_Q14839 | 218.002 prot_pool => prot_Q14839 | extracellular | - | CHD4 | -
(No51) | pmet_HMR_6916 [mitochondria] + 8.16993e-06 prot_Q14839 [extracellular] => ATP [mitochondria] + 4 H+ [mitochondria] + H2O [mitochondria] | several | - | CHD4 | -
draw_prot_Q14914 | 35.8694 prot_pool => prot_Q14914 | extracellular | - | PTGR1 | -
(No1) | pmet_HMR_1228 [cytosol] + 3.7037e-06 prot_Q14914 [extracellular] => 10,11-dihydro-12-oxo-LTB4 [cytosol] + NAD+ [cytosol] | several | - | PTGR1 | -
draw_prot_Q15005 | 25.0026 prot_pool => prot_Q15005 | extracellular | - | SPCS2 | -
(No2) | pmet_HMR_6978 [cytosol] + 7.01459e-10 prot_Q15005 [extracellular] => 2 H+ [cytosol] + N6,N6,N6-trimethyl-L-lysine [cytosol] | several | - | SPCS2 | -
draw_prot_Q15031 | 101.975 prot_pool => prot_Q15031 | extracellular | - | LARS2 | -
(No1) | pmet_HMR_5141 [cytosol] + 0.000347222 prot_Q15031 [extracellular] => AMP [cytosol] + L-leucyl-tRNA(leu) [cytosol] + PPi [cytosol] | several | - | LARS2 | -
draw_prot_Q15046 | 68.0473 prot_pool => prot_Q15046 | extracellular | - | KARS1 | -
draw_prot_Q15047 | 143.156 prot_pool => prot_Q15047 | extracellular | - | SETDB1 | -
(No13) | pmet_HMR_6975 [cytosol] + 0.0455373 prot_Q15047 [extracellular] => N6-methyl-L-lysine [cytosol] + SAH [cytosol] | several | - | SETDB1 | -
(No13) | 0.0455373 prot_Q15047 [extracellular] + pmet_HMR_6976 [cytosol] => N6,N6-dimethyl-L-lysine [cytosol] + SAH [cytosol] | several | - | SETDB1 | -
(No13) | 0.0455373 prot_Q15047 [extracellular] + pmet_HMR_6977 [cytosol] => N6,N6,N6-trimethyl-L-lysine [cytosol] + SAH [cytosol] | several | - | SETDB1 | -
draw_prot_Q15054 | 51.3997 prot_pool => prot_Q15054 | extracellular | - | POLD3 | -
(No6) | pmet_HMR_7160 [cytosol] + 0.00677507 prot_Q15054 [extracellular] => DNA [cytosol] + PPi [cytosol] | several | - | POLD3 | -
draw_prot_Q15067 | 74.4228 prot_pool => prot_Q15067 | extracellular | - | ACOX1 | -
(No2) | pmet_HMR_2510 [peroxisome] + 12.8601 prot_Q15067 [extracellular] => delta2-THA-CoA [peroxisome] + H2O2 [peroxisome] | several | - | ACOX1 | -
(No2) | 12.8601 prot_Q15067 [extracellular] + pmet_HMR_2408 [peroxisome] => H2O2 [peroxisome] + trans-2-all-cis-6,9,12,15,18-tetracosahexaenoyl-CoA [peroxisome] | several | - | ACOX1 | -
(No2) | 12.8601 prot_Q15067 [extracellular] + pmet_HMR_3459 [peroxisome] => 2-trans-cis,cis,cis,cis-4,8,11,14-eicosapentaenoyl-CoA [peroxisome] + H2O2 [peroxisome] | several | - | ACOX1 | -
(No2) | 12.8601 prot_Q15067 [extracellular] + pmet_HMR_3466 [peroxisome] => (2E,6Z,9Z,12Z)-octadecatetraenoyl-CoA [peroxisome] + H2O2 [peroxisome] | several | - | ACOX1 | -
(No2) | 12.8601 prot_Q15067 [extracellular] + pmet_HMR_3470 [peroxisome] => (2E,4Z,7Z,10Z)-hexadecatetraenoyl-CoA [peroxisome] + H2O2 [peroxisome] | several | - | ACOX1 | -
(No2) | 12.8601 prot_Q15067 [extracellular] + pmet_HMR_3057 [peroxisome] => (2E)-hexacosenoyl-CoA [peroxisome] + H2O2 [peroxisome] | several | - | ACOX1 | -
(No2) | 12.8601 prot_Q15067 [extracellular] + pmet_HMR_3062 [peroxisome] => (2E)-tetracosenoyl-CoA [peroxisome] + H2O2 [peroxisome] | several | - | ACOX1 | -
(No2) | 12.8601 prot_Q15067 [extracellular] + pmet_HMR_3066 [peroxisome] => (2E)-docosenoyl-CoA [peroxisome] + H2O2 [peroxisome] | several | - | ACOX1 | -
(No2) | 12.8601 prot_Q15067 [extracellular] + pmet_HMR_3070 [peroxisome] => (2E)-eicosenoyl-CoA [peroxisome] + H2O2 [peroxisome] | several | - | ACOX1 | -
(No2) | 12.8601 prot_Q15067 [extracellular] + pmet_HMR_3074 [peroxisome] => (2E)-octadecenoyl-CoA [peroxisome] + H2O2 [peroxisome] | several | - | ACOX1 | -
(No2) | 3.56125e-06 prot_Q15067 [extracellular] + pmet_HMR_3078 [peroxisome] => (2E)-hexadecenoyl-CoA [peroxisome] + H2O2 [peroxisome] | several | - | ACOX1 | -
(No2) | 12.8601 prot_Q15067 [extracellular] + pmet_HMR_3082 [peroxisome] => (2E)-tetradecenoyl-CoA [peroxisome] + H2O2 [peroxisome] | several | - | ACOX1 | -
(No2) | 12.8601 prot_Q15067 [extracellular] + pmet_HMR_3086 [peroxisome] => (2E)-dodecenoyl-CoA [peroxisome] + H2O2 [peroxisome] | several | - | ACOX1 | -
(No2) | 0.000181554 prot_Q15067 [extracellular] + pmet_HMR_3090 [peroxisome] => (2E)-decenoyl-CoA [peroxisome] + H2O2 [peroxisome] | several | - | ACOX1 | -
(No2) | 8.00512e-05 prot_Q15067 [extracellular] + pmet_HMR_3094 [peroxisome] => (2E)-octenoyl-CoA [peroxisome] + H2O2 [peroxisome] | several | - | ACOX1 | -
(No2) | 0.0031211 prot_Q15067 [extracellular] + pmet_HMR_3098 [peroxisome] => (2E)-hexenoyl-CoA [peroxisome] + H2O2 [peroxisome] | several | - | ACOX1 | -
(No2) | 0.00123457 prot_Q15067 [extracellular] + pmet_HMR_3102 [peroxisome] => crotonyl-CoA [peroxisome] + H2O2 [peroxisome] | several | - | ACOX1 | -
(No2) | 12.8601 prot_Q15067 [extracellular] + pmet_HMR_3326 [peroxisome] => H2O2 [peroxisome] + trans,cis-2,17-hexacosadienoyl-CoA [peroxisome] | several | - | ACOX1 | -
(No2) | 12.8601 prot_Q15067 [extracellular] + pmet_HMR_3330 [peroxisome] => H2O2 [peroxisome] + trans,cis-2,15-tetracosadienoyl-CoA [peroxisome] | several | - | ACOX1 | -
(No2) | 12.8601 prot_Q15067 [extracellular] + pmet_HMR_3334 [peroxisome] => H2O2 [peroxisome] + trans,cis-2,13-docosadienoyl-CoA [peroxisome] | several | - | ACOX1 | -
(No2) | 12.8601 prot_Q15067 [extracellular] + pmet_HMR_3338 [peroxisome] => H2O2 [peroxisome] + trans,cis-2,11-eicosadienoyl-CoA [peroxisome] | several | - | ACOX1 | -
(No2) | 12.8601 prot_Q15067 [extracellular] + pmet_HMR_3342 [peroxisome] => H2O2 [peroxisome] + trans,cis-octadeca-2,9-dienoyl-CoA [peroxisome] | several | - | ACOX1 | -
(No2) | 12.8601 prot_Q15067 [extracellular] + pmet_HMR_3346 [peroxisome] => H2O2 [peroxisome] + trans,cis-hexadeca-2,7-dienoyl-CoA [peroxisome] | several | - | ACOX1 | -
(No2) | 12.8601 prot_Q15067 [extracellular] + pmet_HMR_3350 [peroxisome] => H2O2 [peroxisome] + trans,cis-myristo-2,5-dienoyl-CoA [peroxisome] | several | - | ACOX1 | -
(No2) | 12.8601 prot_Q15067 [extracellular] + pmet_HMR_3364 [peroxisome] => H2O2 [peroxisome] + trans,cis-hexadeca-2,9-dienoyl-CoA [peroxisome] | several | - | ACOX1 | -
(No2) | 12.8601 prot_Q15067 [extracellular] + pmet_HMR_3369 [peroxisome] => H2O2 [peroxisome] + trans,cis-myristo-2,7-dienoyl-CoA [peroxisome] | several | - | ACOX1 | -
(No2) | 12.8601 prot_Q15067 [extracellular] + pmet_HMR_3301 [peroxisome] => H2O2 [peroxisome] + trans,cis,cis-2,9,12-octadecatrienoyl-CoA [peroxisome] | several | - | ACOX1 | -
(No2) | 12.8601 prot_Q15067 [extracellular] + pmet_HMR_3306 [peroxisome] => H2O2 [peroxisome] + trans,cis,cis-2,7,10-hexadecatrienoyl-CoA [peroxisome] | several | - | ACOX1 | -
(No2) | 12.8601 prot_Q15067 [extracellular] + pmet_HMR_3311 [peroxisome] => H2O2 [peroxisome] + trans-2-cis,cis-5,8-tetradecatrienoyl-CoA [peroxisome] | several | - | ACOX1 | -
(No2) | 12.8601 prot_Q15067 [extracellular] + pmet_HMR_3321 [peroxisome] => 2-trans-4-cis-decadienoyl-CoA [peroxisome] + 2 H+ [peroxisome] | several | - | ACOX1 | -
(No2) | 12.8601 prot_Q15067 [extracellular] + pmet_HMR_3356 [peroxisome] => H2O2 [peroxisome] + trans,cis-2,13-eicosadienoyl-CoA [peroxisome] | several | - | ACOX1 | -
(No2) | 12.8601 prot_Q15067 [extracellular] + pmet_HMR_3360 [peroxisome] => H2O2 [peroxisome] + trans,cis-octadeca-2,11-dienoyl-CoA [peroxisome] | several | - | ACOX1 | -
(No15) | 12.8601 prot_Q15067 [extracellular] + pmet_HMR_0030 [cytosol] => activation-ppara [nucleus] | several | - | ACOX1 | -
(No2) | 12.8601 prot_Q15067 [extracellular] + pmet_HMR_1637 [mitochondria] => 3alpha,7alpha,12alpha-trihydroxy-5beta-cholest-24-enoyl-CoA [mitochondria] + H2O2 [mitochondria] | several | - | ACOX1 | -
(No16) | 12.8601 prot_Q15067 [extracellular] + pmet_HMR_6432 [mitochondria] => 11-carboxy-alpha-tocotrienol [mitochondria] + AMP [mitochondria] + H2O2 [mitochondria] + NADH [mitochondria] + PPi [mitochondria] + propanoyl-CoA [mitochondria] | several | - | ACOX1 | -
(No17) | 12.8601 prot_Q15067 [extracellular] + pmet_HMR_6433 [mitochondria] => 9-carboxy-alpha-tocotrienol [mitochondria] + acetyl-CoA [mitochondria] + AMP [mitochondria] + H2O2 [mitochondria] + NADH [mitochondria] + PPi [mitochondria] | several | - | ACOX1 | -
(No17) | 12.8601 prot_Q15067 [extracellular] + pmet_HMR_6435 [mitochondria] => 5-carboxy-alpha-chromanol [mitochondria] + acetyl-CoA [mitochondria] + AMP [mitochondria] + H2O2 [mitochondria] + NADH [mitochondria] + PPi [mitochondria] | several | - | ACOX1 | -
(No16) | 12.8601 prot_Q15067 [extracellular] + pmet_HMR_6436 [mitochondria] => 3-carboxy-alpha-chromanol [mitochondria] + AMP [mitochondria] + H2O2 [mitochondria] + NADH [mitochondria] + PPi [mitochondria] + propanoyl-CoA [mitochondria] | several | - | ACOX1 | -
(No17) | 12.8601 prot_Q15067 [extracellular] + pmet_HMR_6448 [mitochondria] => 9-carboxy-gamma-tocotrienol [mitochondria] + acetyl-CoA [mitochondria] + AMP [mitochondria] + H2O2 [mitochondria] + NADH [mitochondria] + PPi [mitochondria] | several | - | ACOX1 | -
(No16) | 12.8601 prot_Q15067 [extracellular] + pmet_HMR_6450 [mitochondria] => 7-carboxy-gamma-tocotrienol [mitochondria] + AMP [mitochondria] + H2O2 [mitochondria] + NADH [mitochondria] + PPi [mitochondria] + propanoyl-CoA [mitochondria] | several | - | ACOX1 | -
(No17) | 12.8601 prot_Q15067 [extracellular] + pmet_HMR_6451 [mitochondria] => 5-carboxy-gamma-chromanol [mitochondria] + acetyl-CoA [mitochondria] + AMP [mitochondria] + H2O2 [mitochondria] + NADH [mitochondria] + PPi [mitochondria] | several | - | ACOX1 | -
(No16) | 12.8601 prot_Q15067 [extracellular] + pmet_HMR_6453 [mitochondria] => AMP [mitochondria] + gamma-carboxyethyl-hydroxychroman [mitochondria] + H2O2 [mitochondria] + NADH [mitochondria] + PPi [mitochondria] + propanoyl-CoA [mitochondria] | several | - | ACOX1 | -
(No16) | 12.8601 prot_Q15067 [extracellular] + pmet_HMR_6471 [mitochondria] => 9-carboxy-gamma-chromanol [mitochondria] + acetyl-CoA [mitochondria] + AMP [mitochondria] + H2O2 [mitochondria] + NADH [mitochondria] + PPi [mitochondria] | several | - | ACOX1 | -
(No16) | 12.8601 prot_Q15067 [extracellular] + pmet_HMR_6472 [mitochondria] => 7-carboxy-gamma-chromanol [mitochondria] + AMP [mitochondria] + H2O2 [mitochondria] + NADH [mitochondria] + PPi [mitochondria] + propanoyl-CoA [mitochondria] | several | - | ACOX1 | -
(No16) | 12.8601 prot_Q15067 [extracellular] + pmet_HMR_6473 [mitochondria] => 5-carboxy-gamma-chromanol [mitochondria] + acetyl-CoA [mitochondria] + AMP [mitochondria] + H2O2 [mitochondria] + NADH [mitochondria] + PPi [mitochondria] | several | - | ACOX1 | -
draw_prot_Q15102 | 25.7341 prot_pool => prot_Q15102 | extracellular | - | PAFAH1B3 | -
(No2) | pmet_HMR_7611 [cytosol] + 7.50751e-06 prot_Q15102 [extracellular] => 1-organyl-2-lyso-sn-glycero-3-phosphocholine [cytosol] + acetate [cytosol] | several | - | PAFAH1B3 | -
draw_prot_Q15118 | 49.2439 prot_pool => prot_Q15118 | extracellular | - | PDK1 | -
(No3) | pmet_HMR_9517 [cytosol] + 8.81834e-05 prot_Q15118 [extracellular] => [pyruvate dehydrogenase (acetyl transferring)]-phosphate [cytosol] + ADP [cytosol] | several | - | PDK1 | -
draw_prot_Q15119 | 46.1535 prot_pool => prot_Q15119 | extracellular | - | PDK2 | -
(No1) | pmet_HMR_9517 [cytosol] + 8.81834e-05 prot_Q15119 [extracellular] => [pyruvate dehydrogenase (acetyl transferring)]-phosphate [cytosol] + ADP [cytosol] | several | - | PDK2 | -
draw_prot_Q15120 | 46.9384 prot_pool => prot_Q15120 | extracellular | - | PDK3 | -
(No2) | pmet_HMR_9517 [cytosol] + 8.81834e-05 prot_Q15120 [extracellular] => [pyruvate dehydrogenase (acetyl transferring)]-phosphate [cytosol] + ADP [cytosol] | several | - | PDK3 | -
draw_prot_Q15124 | 62.2248 prot_pool => prot_Q15124 | extracellular | - | PGM5 | -
(No2) | pmet_HMR_4396 [cytosol] + 1.67508e-07 prot_Q15124 [extracellular] => glucose-6-phosphate [cytosol] | several | - | PGM5 | -
(reversible) (No2) | 1.67508e-07 prot_Q15124 [extracellular] + pmet_HMR_4396_REV [cytosol] => glucose-1-phosphate [cytosol] | several | - | PGM5 | -
draw_prot_Q15125 | 26.3525 prot_pool => prot_Q15125 | extracellular | - | EBP | -
draw_prot_Q15126 | 21.9947 prot_pool => prot_Q15126 | extracellular | - | PMVK | -
draw_prot_Q15131 | 41.0377 prot_pool => prot_Q15131 | extracellular | - | CDK10 | -
(No264) | pmet_HMR_9577 [cytosol] + 0.000992063 prot_Q15131 [extracellular] => ADP [cytosol] + phosphoprotein [cytosol] | several | - | CDK10 | -
draw_prot_Q15147 | 134.462 prot_pool => prot_Q15147 | extracellular | - | PLCB4 | -
(No1) | pmet_HMR_6559 [cytosol] + 3.20513e-07 prot_Q15147 [extracellular] => 1,2-diacylglycerol-LD-TAG pool [cytosol] + D-myo-inositol-1,4,5-trisphosphate [cytosol] | several | - | PLCB4 | -
(No1) | 3.20513e-07 prot_Q15147 [extracellular] + pmet_HMR_8822 [cytosol] => 1,2-diacylglycerol-LD-TAG pool [cytosol] + 1D-myo-inositol-1,4-bisphosphate [cytosol] | several | - | PLCB4 | -
(No1) | 3.20513e-07 prot_Q15147 [extracellular] + pmet_HMR_8832 [cytosol] => 1,2-diacylglycerol-LD-TAG pool [cytosol] + inositol-1-phosphate [cytosol] | several | - | PLCB4 | -
draw_prot_Q15181 | 32.6597 prot_pool => prot_Q15181 | extracellular | - | PPA1 | -
(No4) | pmet_HMR_3975 [endoplasmic reticulum] + 4.97587e-06 prot_Q15181 [extracellular] => 2 Pi [endoplasmic reticulum] | several | - | PPA1 | -
(No4) | 4.97587e-06 prot_Q15181 [extracellular] + pmet_HMR_3977 [cytosol] => 2 Pi [cytosol] | several | - | PPA1 | -
(No4) | 4.97587e-06 prot_Q15181 [extracellular] + pmet_HMR_6912 [mitochondria] => 2 Pi [mitochondria] | several | - | PPA1 | -
draw_prot_Q15185 | 18.6972 prot_pool => prot_Q15185 | extracellular | - | PTGES3 | -
(No1) | pmet_HMR_1312 [cytosol] + 5.55556e-06 prot_Q15185 [extracellular] => prostaglandin E2 [cytosol] | several | - | PTGES3 | -
draw_prot_Q15208 | 54.1896 prot_pool => prot_Q15208 | extracellular | - | STK38 | -
(No96) | pmet_HMR_9577 [cytosol] + 1.73611 prot_Q15208 [extracellular] => ADP [cytosol] + phosphoprotein [cytosol] | several | - | STK38 | -
draw_prot_Q15262 | 162.101 prot_pool => prot_Q15262 | extracellular | - | PTPRK | -
(No39) | pmet_HMR_7618 [cytosol] + 1.07666e-06 prot_Q15262 [extracellular] => L-tyrosine [cytosol] + Pi [cytosol] | several | - | PTPRK | -
draw_prot_Q15274 | 30.8454 prot_pool => prot_Q15274 | extracellular | - | QPRT | -
draw_prot_Q15349 | 83.238 prot_pool => prot_Q15349 | extracellular | - | RPS6KA2 | -
(No36) | pmet_HMR_9577 [cytosol] + 1.73611 prot_Q15349 [extracellular] => ADP [cytosol] + phosphoprotein [cytosol] | several | - | RPS6KA2 | -
draw_prot_Q15375 | 112.095 prot_pool => prot_Q15375 | extracellular | - | EPHA7 | -
(No32) | pmet_HMR_7617 [cytosol] + 5.05051e-06 prot_Q15375 [extracellular] => tyrosine-phosphate [cytosol] + ADP [cytosol] | several | - | EPHA7 | -
draw_prot_Q15392 | 60.1006 prot_pool => prot_Q15392 | extracellular | - | DHCR24 | -
draw_prot_Q15418 | 82.7222 prot_pool => prot_Q15418 | extracellular | - | RPS6KA1 | -
(No116) | pmet_HMR_9577 [cytosol] + 1.73611 prot_Q15418 [extracellular] => ADP [cytosol] + phosphoprotein [cytosol] | several | - | RPS6KA1 | -
draw_prot_Q15569 | 67.6842 prot_pool => prot_Q15569 | extracellular | - | TESK1 | -
(No22) | pmet_HMR_7617 [cytosol] + 5.29101e-05 prot_Q15569 [extracellular] => tyrosine-phosphate [cytosol] + ADP [cytosol] | several | - | TESK1 | -
(No87) | 5.29101e-05 prot_Q15569 [extracellular] + pmet_HMR_9577 [cytosol] => ADP [cytosol] + phosphoprotein [cytosol] | several | - | TESK1 | -
draw_prot_Q15735 | 107.197 prot_pool => prot_Q15735 | extracellular | - | INPP5J | -
(No3) | pmet_HMR_6560 [cytosol] + 9.6848e-07 prot_Q15735 [extracellular] => 1D-myo-inositol-1,4-bisphosphate [cytosol] + Pi [cytosol] | several | - | INPP5J | -
(No3) | 9.6848e-07 prot_Q15735 [extracellular] + pmet_HMR_6565 [cytosol] => 1D-myo-inositol-1,3,4-trisphosphate [cytosol] + Pi [cytosol] | several | - | INPP5J | -
draw_prot_Q15738 | 41.8998 prot_pool => prot_Q15738 | extracellular | - | NSDHL | -
draw_prot_Q15759 | 41.357 prot_pool => prot_Q15759 | extracellular | - | MAPK11 | -
(No265) | pmet_HMR_9577 [cytosol] + 0.000283447 prot_Q15759 [extracellular] => ADP [cytosol] + phosphoprotein [cytosol] | several | - | MAPK11 | -
draw_prot_Q15800 | 35.2152 prot_pool => prot_Q15800 | extracellular | - | MSMO1 | -
(No1) | pmet_HMR_1490 [cytosol] + 1.17702e-05 prot_Q15800 [extracellular] => 4alpha-hydroxymethyl-4beta-methyl-5alpha-cholesta-8,24-dien-3beta-ol [cytosol] + H2O [cytosol] + NADP+ [cytosol] | several | - | MSMO1 | -
(No1) | 1.17702e-05 prot_Q15800 [extracellular] + pmet_HMR_1493 [cytosol] => 4alpha-formyl-4beta-methyl-5alpha-cholesta-8,24-dien-3beta-ol [cytosol] + 2 H2O [cytosol] + NADP+ [cytosol] | several | - | MSMO1 | -
(No1) | 1.17702e-05 prot_Q15800 [extracellular] + pmet_HMR_1494 [cytosol] => 4alpha-carboxy-4beta-methyl-5alpha-cholesta-8,24-dien-3beta-ol [cytosol] + H2O [cytosol] + NADP+ [cytosol] | several | - | MSMO1 | -
(No1) | 1.17702e-05 prot_Q15800 [extracellular] + pmet_HMR_1502 [cytosol] => 4alpha-hydroxymethyl-5alpha-cholesta-8,24-dien-3beta-ol [cytosol] + H2O [cytosol] + NADP+ [cytosol] | several | - | MSMO1 | -
(No1) | 1.17702e-05 prot_Q15800 [extracellular] + pmet_HMR_1503 [cytosol] => 4alpha-formyl-5alpha-cholesta-8,24-dien-3beta-ol [cytosol] + 2 H2O [cytosol] + NADP+ [cytosol] | several | - | MSMO1 | -
(No1) | 1.17702e-05 prot_Q15800 [extracellular] + pmet_HMR_1504 [cytosol] => 4alpha-carboxy-5alpha-cholesta-8,24-dien-3beta-ol [cytosol] + H2O [cytosol] + NADP+ [cytosol] | several | - | MSMO1 | -
(No1) | 1.17702e-05 prot_Q15800 [extracellular] + pmet_HMR_1543 [cytosol] => 4alpha-hydroxymethyl-4beta-methyl-5alpha-cholesta-8-en-3beta-ol [cytosol] + H2O [cytosol] + NADP+ [cytosol] | several | - | MSMO1 | -
(No1) | 1.17702e-05 prot_Q15800 [extracellular] + pmet_HMR_1544 [cytosol] => 4alpha-formyl-4beta-methyl-5alpha-cholesta-8-en-3beta-ol [cytosol] + 2 H2O [cytosol] + NADP+ [cytosol] | several | - | MSMO1 | -
(No1) | 1.17702e-05 prot_Q15800 [extracellular] + pmet_HMR_1545 [cytosol] => 4alpha-carboxy-4beta-methyl-5alpha-cholesta-8-en-3beta-ol [cytosol] + H2O [cytosol] + NADP+ [cytosol] | several | - | MSMO1 | -
(No1) | 1.17702e-05 prot_Q15800 [extracellular] + pmet_HMR_1548 [cytosol] => 4alpha-hydroxymethyl-5alpha-cholesta-8-en-3beta-ol [cytosol] + H2O [cytosol] + NADP+ [cytosol] | several | - | MSMO1 | -
(No1) | 1.17702e-05 prot_Q15800 [extracellular] + pmet_HMR_1549 [cytosol] => 4alpha-formyl-5alpha-cholesta-8-en-3beta-ol [cytosol] + 2 H2O [cytosol] + NADP+ [cytosol] | several | - | MSMO1 | -
(No1) | 1.17702e-05 prot_Q15800 [extracellular] + pmet_HMR_1550 [cytosol] => 4alpha-carboxy-5alpha-cholesta-8-en-3beta-ol [cytosol] + H2O [cytosol] + NADP+ [cytosol] | several | - | MSMO1 | -
draw_prot_Q15831 | 48.6354 prot_pool => prot_Q15831 | extracellular | - | STK11 | -
(No117) | pmet_HMR_9577 [cytosol] + 1.73611 prot_Q15831 [extracellular] => ADP [cytosol] + phosphoprotein [cytosol] | several | - | STK11 | -
draw_prot_Q15904 | 52.0255 prot_pool => prot_Q15904 | extracellular | - | ATP6AP1 | -
(No18) | pmet_HMR_6916 [mitochondria] + 1.16713e-06 prot_Q15904 [extracellular] => ATP [mitochondria] + 4 H+ [mitochondria] + H2O [mitochondria] | several | - | ATP6AP1 | -
draw_prot_Q16134 | 68.4947 prot_pool => prot_Q16134 | extracellular | - | ETFDH | -
(No4) | pmet_HMR_6911 [mitochondria] + 3.4125e-06 prot_Q16134 [extracellular] => FAD [mitochondria] + ubiquinol [mitochondria] | several | - | ETFDH | -
(reversible) (No4) | 3.4125e-06 prot_Q16134 [extracellular] + pmet_HMR_6911_REV [mitochondria] => FADH2 [mitochondria] + ubiquinone [mitochondria] | several | - | ETFDH | -
draw_prot_Q16222 | 58.7683 prot_pool => prot_Q16222 | extracellular | - | UAP1 | -
(No1) | pmet_HMR_4158 [cytosol] + 7.86906e-05 prot_Q16222 [extracellular] => PPi [cytosol] + UDP-N-acetylglucosamine [cytosol] | several | - | UAP1 | -
draw_prot_Q16512 | 103.931 prot_pool => prot_Q16512 | extracellular | - | PKN1 | -
(No124) | pmet_HMR_9577 [cytosol] + 2.80584e-05 prot_Q16512 [extracellular] => ADP [cytosol] + phosphoprotein [cytosol] | several | - | PKN1 | -
draw_prot_Q16513 | 112.034 prot_pool => prot_Q16513 | extracellular | - | PKN2 | -
(No25) | pmet_HMR_9577 [cytosol] + 2.80584e-05 prot_Q16513 [extracellular] => ADP [cytosol] + phosphoprotein [cytosol] | several | - | PKN2 | -
draw_prot_Q16539 | 41.293 prot_pool => prot_Q16539 | extracellular | - | MAPK14 | -
(No95) | pmet_HMR_9577 [cytosol] + 0.000283447 prot_Q16539 [extracellular] => ADP [cytosol] + phosphoprotein [cytosol] | several | - | MAPK14 | -
draw_prot_Q16584 | 92.6877 prot_pool => prot_Q16584 | extracellular | - | MAP3K11 | -
(No242) | pmet_HMR_9577 [cytosol] + 0.00106838 prot_Q16584 [extracellular] => ADP [cytosol] + phosphoprotein [cytosol] | several | - | MAP3K11 | -
draw_prot_Q16595 | 23.1349 prot_pool => prot_Q16595 | extracellular | - | FXN | -
(No2) | pmet_HMR_3991 + 0.00220022 prot_Q16595 => 4 Fe3+ + 2 H2O | extracellular | - | FXN | -
draw_prot_Q16620 | 91.998 prot_pool => prot_Q16620 | extracellular | - | NTRK2 | -
(No41) | pmet_HMR_7617 [cytosol] + 5.05051e-06 prot_Q16620 [extracellular] => tyrosine-phosphate [cytosol] + ADP [cytosol] | several | - | NTRK2 | -
draw_prot_Q16635 | 33.4587 prot_pool => prot_Q16635 | extracellular | - | TAFAZZIN | -
(No2) | pmet_HMR_0158 [mitochondria] + 5.04134e-07 prot_Q16635 [extracellular] => butyryl-CoA [cytosol] + L-carnitine [mitochondria] | several | - | TAFAZZIN | -
(reversible) (No2) | 5.04134e-07 prot_Q16635 [extracellular] + pmet_HMR_0158_REV [cytosol] => butyryl-CoA [mitochondria] + L-carnitine [cytosol] | several | - | TAFAZZIN | -
draw_prot_Q16644 | 42.9866 prot_pool => prot_Q16644 | extracellular | - | MAPKAPK3 | -
(No105) | pmet_HMR_9577 [cytosol] + 1.73611 prot_Q16644 [extracellular] => ADP [cytosol] + phosphoprotein [cytosol] | several | - | MAPKAPK3 | -
draw_prot_Q16659 | 82.68 prot_pool => prot_Q16659 | extracellular | - | MAPK6 | -
(No32) | pmet_HMR_9577 [cytosol] + 0.000283447 prot_Q16659 [extracellular] => ADP [cytosol] + phosphoprotein [cytosol] | several | - | MAPK6 | -
draw_prot_Q16667 | 23.8049 prot_pool => prot_Q16667 | extracellular | - | CDKN3 | -
(No13) | pmet_HMR_7618 [cytosol] + 1.07666e-06 prot_Q16667 [extracellular] => L-tyrosine [cytosol] + Pi [cytosol] | several | - | CDKN3 | -
(No11) | 1.07666e-06 prot_Q16667 [extracellular] + pmet_HMR_9578 [cytosol] => [protein] [cytosol] + Pi [cytosol] | several | - | CDKN3 | -
draw_prot_Q16678 | 60.8455 prot_pool => prot_Q16678 | extracellular | - | CYP1B1 | -
(No1) | pmet_HMR_8566 [cytosol] + 2.17865e-05 prot_Q16678 [extracellular] => 6-hydroxymelatonin [cytosol] + H2O [cytosol] + NADP+ [cytosol] | several | - | CYP1B1 | -
(No3) | 2.17865e-05 prot_Q16678 [extracellular] + pmet_HMR_7940 [endoplasmic reticulum] => estrone [endoplasmic reticulum] + formate [endoplasmic reticulum] + 2 H2O [endoplasmic reticulum] + NADP+ [endoplasmic reticulum] | several | - | CYP1B1 | -
(No3) | 2.17865e-05 prot_Q16678 [extracellular] + pmet_HMR_7941 [endoplasmic reticulum] => estradiol-17beta [endoplasmic reticulum] + formate [endoplasmic reticulum] + 2 H2O [endoplasmic reticulum] + NADP+ [endoplasmic reticulum] | several | - | CYP1B1 | -
(No3) | 2.17865e-05 prot_Q16678 [extracellular] + pmet_HMR_6657 [cytosol] => 18-hydroxy-all-trans-retinoate [cytosol] + H2O [cytosol] + NADP+ [cytosol] | several | - | CYP1B1 | -
(No3) | 2.17865e-05 prot_Q16678 [extracellular] + pmet_HMR_6658 [endoplasmic reticulum] => 18-hydroxy-all-trans-retinoate [endoplasmic reticulum] + H2O [endoplasmic reticulum] + NADP+ [endoplasmic reticulum] | several | - | CYP1B1 | -
(No1) | 2.26943e-06 prot_Q16678 [extracellular] + pmet_HMR_4548 [cytosol] => hydroxide [cytosol] + melatonin [cytosol] | several | - | CYP1B1 | -
(reversible) (No1) | 2.26943e-06 prot_Q16678 [extracellular] + pmet_HMR_4548_REV [cytosol] => 6-hydroxymelatonin [cytosol] + H+ [cytosol] | several | - | CYP1B1 | -
draw_prot_Q16690 | 42.047 prot_pool => prot_Q16690 | extracellular | - | DUSP5 | -
(No31) | pmet_HMR_7618 [cytosol] + 1.07666e-06 prot_Q16690 [extracellular] => L-tyrosine [cytosol] + Pi [cytosol] | several | - | DUSP5 | -
(No34) | 1.07666e-06 prot_Q16690 [extracellular] + pmet_HMR_9578 [cytosol] => [protein] [cytosol] + Pi [cytosol] | several | - | DUSP5 | -
draw_prot_Q16698 | 36.0673 prot_pool => prot_Q16698 | extracellular | - | DECR1 | -
(No1) | pmet_HMR_3446 [mitochondria] + 2.92398e-05 prot_Q16698 [extracellular] => NADP+ [mitochondria] + trans-3-cis-8,11,14-eicosatetraenoyl-CoA [mitochondria] | several | - | DECR1 | -
(No1) | 2.92398e-05 prot_Q16698 [extracellular] + pmet_HMR_3457 [mitochondria] => (3Z,7Z,10Z)-hexadecatrienoyl-CoA [mitochondria] + NADP+ [mitochondria] | several | - | DECR1 | -
(No1) | 2.92398e-05 prot_Q16698 [extracellular] + pmet_HMR_3461 [peroxisome] => NADP+ [peroxisome] + trans-3-cis-8,11,14-eicosatetraenoyl-CoA [peroxisome] | several | - | DECR1 | -
(No1) | 2.92398e-05 prot_Q16698 [extracellular] + pmet_HMR_3471 [peroxisome] => (3Z,7Z,10Z)-hexadecatrienoyl-CoA [peroxisome] + NADP+ [peroxisome] | several | - | DECR1 | -
(No1) | 6.40937e-05 prot_Q16698 [extracellular] + pmet_HMR_3322 [peroxisome] => H+ [peroxisome] + NADH [peroxisome] + trans-3-decenoyl-CoA [peroxisome] | several | - | DECR1 | -
(No1) | 6.40937e-05 prot_Q16698 [extracellular] + pmet_HMR_3296 [mitochondria] => H+ [mitochondria] + NADH [mitochondria] + trans-3-decenoyl-CoA [mitochondria] | several | - | DECR1 | -
(No7) | 6.40937e-05 prot_Q16698 [extracellular] + pmet_HMR_6433 [mitochondria] => 9-carboxy-alpha-tocotrienol [mitochondria] + acetyl-CoA [mitochondria] + AMP [mitochondria] + H2O2 [mitochondria] + NADH [mitochondria] + PPi [mitochondria] | several | - | DECR1 | -
(No7) | 6.40937e-05 prot_Q16698 [extracellular] + pmet_HMR_6435 [mitochondria] => 5-carboxy-alpha-chromanol [mitochondria] + acetyl-CoA [mitochondria] + AMP [mitochondria] + H2O2 [mitochondria] + NADH [mitochondria] + PPi [mitochondria] | several | - | DECR1 | -
(No7) | 6.40937e-05 prot_Q16698 [extracellular] + pmet_HMR_6448 [mitochondria] => 9-carboxy-gamma-tocotrienol [mitochondria] + acetyl-CoA [mitochondria] + AMP [mitochondria] + H2O2 [mitochondria] + NADH [mitochondria] + PPi [mitochondria] | several | - | DECR1 | -
(No7) | 6.40937e-05 prot_Q16698 [extracellular] + pmet_HMR_6451 [mitochondria] => 5-carboxy-gamma-chromanol [mitochondria] + acetyl-CoA [mitochondria] + AMP [mitochondria] + H2O2 [mitochondria] + NADH [mitochondria] + PPi [mitochondria] | several | - | DECR1 | -
(reversible) (No1) | 6.40937e-05 prot_Q16698 [extracellular] + pmet_HMR_3457_REV [mitochondria] => (2E,4Z,7Z,10Z)-hexadecatetraenoyl-CoA [mitochondria] + H+ [mitochondria] + NADPH [mitochondria] | several | - | DECR1 | -
(reversible) (No1) | 6.40937e-05 prot_Q16698 [extracellular] + pmet_HMR_3471_REV [peroxisome] => (2E,4Z,7Z,10Z)-hexadecatetraenoyl-CoA [peroxisome] + H+ [peroxisome] + NADPH [peroxisome] | several | - | DECR1 | -
draw_prot_Q16718 | 13.4585 prot_pool => prot_Q16718 | extracellular | - | NDUFA5 | -
(No14) | pmet_HMR_6921 [mitochondria] + 2.37417e-07 prot_Q16718 [extracellular] => 4 H+ [cytosol] + NAD+ [mitochondria] + ubiquinol [mitochondria] | several | - | NDUFA5 | -
draw_prot_Q16719 | 52.351 prot_pool => prot_Q16719 | extracellular | - | KYNU | -
draw_prot_Q16739 | 44.8533 prot_pool => prot_Q16739 | extracellular | - | UGCG | -
draw_prot_Q16760 | 134.525 prot_pool => prot_Q16760 | extracellular | - | DGKD | -
(No2) | pmet_HMR_0604 [cytosol] + 1.20773e-05 prot_Q16760 [extracellular] => ADP [cytosol] + phosphatidate-LD-TAG pool [cytosol] | several | - | DGKD | -
draw_prot_Q16762 | 33.4286 prot_pool => prot_Q16762 | extracellular | - | TST | -
(No2) | pmet_HMR_6515 [cytosol] + 5.17101e-05 prot_Q16762 [extracellular] => pyruvate [cytosol] + thiosulfate [cytosol] | several | - | TST | -
draw_prot_Q16773 | 47.8746 prot_pool => prot_Q16773 | extracellular | - | KYAT1 | -
(No3) | 6.31313e-07 prot_Q16773 [extracellular] + pmet_HMR_4246 [cytosol] => glutamate [cytosol] + H2O [cytosol] + xanthurenate [cytosol] | several | - | KYAT1 | -
(reversible) (No3) | 6.31313e-07 prot_Q16773 [extracellular] + pmet_HMR_4246_REV [cytosol] => 3-hydroxy-L-kynurenine [cytosol] + AKG [cytosol] | several | - | KYAT1 | -
draw_prot_Q16774 | 21.7254 prot_pool => prot_Q16774 | extracellular | - | GUK1 | -
draw_prot_Q16775 | 33.8055 prot_pool => prot_Q16775 | extracellular | - | HAGH | -
(No1) | pmet_HMR_3857 [cytosol] + 1.59642e-07 prot_Q16775 [extracellular] => D-lactate [cytosol] + GSH [cytosol] | several | - | HAGH | -
(No1) | 1.59642e-07 prot_Q16775 [extracellular] + pmet_HMR_8511 [mitochondria] => D-lactate [mitochondria] + GSH [mitochondria] | several | - | HAGH | -
draw_prot_Q16795 | 42.5092 prot_pool => prot_Q16795 | extracellular | - | NDUFA9 | -
(No17) | pmet_HMR_6921 [mitochondria] + 2.37417e-07 prot_Q16795 [extracellular] => 4 H+ [cytosol] + NAD+ [mitochondria] + ubiquinol [mitochondria] | several | - | NDUFA9 | -
draw_prot_Q16816 | 45.0233 prot_pool => prot_Q16816 | extracellular | - | PHKG1 | -
(No5) | pmet_HMR_9488 [cytosol] + 1.14548e-05 prot_Q16816 [extracellular] => [phosphorylase A] [cytosol] + 4 ADP [cytosol] | several | - | PHKG1 | -
draw_prot_Q16822 | 70.7295 prot_pool => prot_Q16822 | extracellular | - | PCK2 | -
draw_prot_Q16825 | 133.28 prot_pool => prot_Q16825 | extracellular | - | PTPN21 | -
(No4) | pmet_HMR_7618 [cytosol] + 1.07666e-06 prot_Q16825 [extracellular] => L-tyrosine [cytosol] + Pi [cytosol] | several | - | PTPN21 | -
draw_prot_Q16829 | 44.9562 prot_pool => prot_Q16829 | extracellular | - | DUSP7 | -
(No47) | pmet_HMR_7618 [cytosol] + 1.07666e-06 prot_Q16829 [extracellular] => L-tyrosine [cytosol] + Pi [cytosol] | several | - | DUSP7 | -
(No46) | 1.07666e-06 prot_Q16829 [extracellular] + pmet_HMR_9578 [cytosol] => [protein] [cytosol] + Pi [cytosol] | several | - | DUSP7 | -
draw_prot_Q16831 | 33.934 prot_pool => prot_Q16831 | extracellular | - | UPP1 | -
draw_prot_Q16836 | 34.2931 prot_pool => prot_Q16836 | extracellular | - | HADH | -
(No3) | pmet_HMR_3166 [mitochondria] + 1.52877e-07 prot_Q16836 [extracellular] => acetoacetyl-CoA [mitochondria] + H+ [mitochondria] + NADH [mitochondria] | several | - | HADH | -
(No3) | 1.52877e-07 prot_Q16836 [extracellular] + pmet_HMR_3757 [mitochondria] => 2-methyl-3-oxopropanoate [mitochondria] + H+ [mitochondria] + NADH [mitochondria] | several | - | HADH | -
(No2) | 1.52877e-07 prot_Q16836 [extracellular] + pmet_HMR_3823 [mitochondria] => 2-methylacetoacetyl-CoA [mitochondria] + H+ [mitochondria] + NADH [mitochondria] | several | - | HADH | -
(No3) | 1.52877e-07 prot_Q16836 [extracellular] + pmet_HMR_3450 [mitochondria] => 3-oxo-dihomo-gamma-linolenoyl-CoA [mitochondria] + H+ [mitochondria] + NADH [mitochondria] | several | - | HADH | -
(No3) | 1.52877e-07 prot_Q16836 [extracellular] + pmet_HMR_3454 [mitochondria] => 3-oxo-(6Z,9Z,12Z)-octadecatrienoyl-CoA [mitochondria] + H+ [mitochondria] + NADH [mitochondria] | several | - | HADH | -
(No3) | 1.52877e-07 prot_Q16836 [extracellular] + pmet_HMR_3109 [mitochondria] => 3-oxodocosanoyl-CoA [mitochondria] + H+ [mitochondria] + NADH [mitochondria] | several | - | HADH | -
(No3) | 1.52877e-07 prot_Q16836 [extracellular] + pmet_HMR_3113 [mitochondria] => 3-oxoeicosanoyl-CoA [mitochondria] + H+ [mitochondria] + NADH [mitochondria] | several | - | HADH | -
(No3) | 1.52877e-07 prot_Q16836 [extracellular] + pmet_HMR_3117 [mitochondria] => 3-oxooctadecanoyl-CoA [mitochondria] + H+ [mitochondria] + NADH [mitochondria] | several | - | HADH | -
(No3) | 1.52877e-07 prot_Q16836 [extracellular] + pmet_HMR_3123 [mitochondria] => 3-oxopalmitoyl-CoA [mitochondria] + H+ [mitochondria] + NADH [mitochondria] | several | - | HADH | -
(No3) | 1.52877e-07 prot_Q16836 [extracellular] + pmet_HMR_3130 [mitochondria] => 3-oxotetradecanoyl-CoA [mitochondria] + H+ [mitochondria] + NADH [mitochondria] | several | - | HADH | -
(No3) | 1.52877e-07 prot_Q16836 [extracellular] + pmet_HMR_3137 [mitochondria] => 3-oxododecanoyl-CoA [mitochondria] + H+ [mitochondria] + NADH [mitochondria] | several | - | HADH | -
(No3) | 1.52877e-07 prot_Q16836 [extracellular] + pmet_HMR_3144 [mitochondria] => 3-oxodecanoyl-CoA [mitochondria] + H+ [mitochondria] + NADH [mitochondria] | several | - | HADH | -
(No3) | 1.52877e-07 prot_Q16836 [extracellular] + pmet_HMR_3151 [mitochondria] => 3-oxooctanoyl-CoA [mitochondria] + H+ [mitochondria] + NADH [mitochondria] | several | - | HADH | -
(No3) | 1.52877e-07 prot_Q16836 [extracellular] + pmet_HMR_3158 [mitochondria] => 3-oxohexanoyl-CoA [mitochondria] + H+ [mitochondria] + NADH [mitochondria] | several | - | HADH | -
(No8) | 9.17263e-07 prot_Q16836 [extracellular] + pmet_HMR_3398 [mitochondria] => 7 acetyl-CoA [mitochondria] + 5 FADH2 [mitochondria] + 6 H+ [mitochondria] + 6 NADH [mitochondria] | several | - | HADH | -
(No8) | 1.22302e-06 prot_Q16836 [extracellular] + pmet_HMR_3406 [mitochondria] => 9 acetyl-CoA [mitochondria] + 7 FADH2 [mitochondria] + 8 H+ [mitochondria] + 8 NADH [mitochondria] | several | - | HADH | -
(No8) | 1.22302e-06 prot_Q16836 [extracellular] + pmet_HMR_3407 [mitochondria] => 9 acetyl-CoA [mitochondria] + 7 FADH2 [mitochondria] + 8 H+ [mitochondria] + 8 NADH [mitochondria] | several | - | HADH | -
(No8) | 1.22302e-06 prot_Q16836 [extracellular] + pmet_HMR_3408 [mitochondria] => 9 acetyl-CoA [mitochondria] + 7 FADH2 [mitochondria] + 8 H+ [mitochondria] + 8 NADH [mitochondria] | several | - | HADH | -
(No8) | 1.22302e-06 prot_Q16836 [extracellular] + pmet_HMR_3409 [mitochondria] => 9 acetyl-CoA [mitochondria] + 6 FADH2 [mitochondria] + 8 H+ [mitochondria] + 8 NADH [mitochondria] | several | - | HADH | -
(No8) | 1.37589e-06 prot_Q16836 [extracellular] + pmet_HMR_3411 [mitochondria] => 10 acetyl-CoA [mitochondria] + 8 FADH2 [mitochondria] + 9 H+ [mitochondria] + 9 NADH [mitochondria] | several | - | HADH | -
(No8) | 1.37589e-06 prot_Q16836 [extracellular] + pmet_HMR_3413 [mitochondria] => 10 acetyl-CoA [mitochondria] + 7 FADH2 [mitochondria] + 9 H+ [mitochondria] + 9 NADH [mitochondria] | several | - | HADH | -
(No8) | 1.37589e-06 prot_Q16836 [extracellular] + pmet_HMR_3414 [mitochondria] => 10 acetyl-CoA [mitochondria] + 6 FADH2 [mitochondria] + 9 H+ [mitochondria] + 9 NADH [mitochondria] | several | - | HADH | -
(No8) | 1.52877e-06 prot_Q16836 [extracellular] + pmet_HMR_3416 [mitochondria] => 11 acetyl-CoA [mitochondria] + 9 FADH2 [mitochondria] + 10 H+ [mitochondria] + 10 NADH [mitochondria] | several | - | HADH | -
(No8) | 1.52877e-06 prot_Q16836 [extracellular] + pmet_HMR_3421 [mitochondria] => 11 acetyl-CoA [mitochondria] + 6 FADH2 [mitochondria] + 10 H+ [mitochondria] + 10 NADH [mitochondria] | several | - | HADH | -
(No8) | 1.52877e-06 prot_Q16836 [extracellular] + pmet_HMR_3422 [mitochondria] => 11 acetyl-CoA [mitochondria] + 5 FADH2 [mitochondria] + 10 H+ [mitochondria] + 10 NADH [mitochondria] | several | - | HADH | -
(No8) | 1.37589e-06 prot_Q16836 [extracellular] + pmet_HMR_3423 [mitochondria] => 10 acetyl-CoA [mitochondria] + 7 FADH2 [mitochondria] + 9 H+ [mitochondria] + 9 NADH [mitochondria] | several | - | HADH | -
(No8) | 1.52877e-06 prot_Q16836 [extracellular] + pmet_HMR_3424 [mitochondria] => 11 acetyl-CoA [mitochondria] + 8 FADH2 [mitochondria] + 10 H+ [mitochondria] + 10 NADH [mitochondria] | several | - | HADH | -